Glycerolipid metabolism in Homo sapiens
Subsystem of blankName (saracardoso/Metabolic_Models), a genome-scale metabolic model of Homo sapiens. It holds 74 reactions and 66 genes.

- glyceraldehyde + H+ + NADPH <=> glycerol + NADP+ in the cytosol. MAR00453 (EC 1.1.1.1, 1.1.1.2, 1.1.1.21, 1.1.1.72), encoded by AKR1B1 or AKR1A1 or ADH6 or ADH1A or ADH7 or ADH1B or ADH5 or AKR1B10 or ADH4 or ADH1C. PMID 11716357, 6753936, 6815419, 8916913, 9693960.
- glyceraldehyde + H2O + NAD+ => glycerate + 2 H+ + NADH in the cytosol. MAR00456 (EC 1.2.1.3), encoded by ALDH3A2 or ALDH2 or ALDH1B1 or ALDH9A1 or ALDH7A1. PMID 12705826, 170276, 6189823, 6285247, 8155713. Closed in the default model.
- glycerol + NADP+ => glyceraldehyde + H+ + NADPH in the mitochondria. MAR00458 (EC 1.1.1.1, 1.1.1.2, 1.1.1.21, 1.1.1.72), encoded by AKR1B1 or AKR1A1 or ADH6 or ADH1A or ADH7 or ADH1B or ADH5 or AKR1B10 or ADH4 or ADH1C. PMID 11716357, 6753936, 6815419, 8916913, 9693960.
- glyceraldehyde + H2O + NAD+ => glycerate + 2 H+ + NADH in the mitochondria. MAR00459 (EC 1.2.1.3), encoded by ALDH3A2 or ALDH2 or ALDH1B1 or ALDH9A1 or ALDH7A1. PMID 12705826, 170276, 6189823, 6285247, 8155713.
- lauroyl-CoA + sn-glycerol-3-phosphate => 1-acylglycerol-3P-laur + CoA in the cytosol. MAR00486 (EC 2.3.1.15), encoded by GPAM or GPAT3 or GPAT4 or GPAT2. PMID 12573444, 17170135, 17389595.
- sn-glycerol-3-phosphate + tridecanoyl-CoA => 1-acylglycerol-3P-tridec + CoA in the cytosol. MAR00487 (EC 2.3.1.15), encoded by GPAM or GPAT3 or GPAT4 or GPAT2. PMID 12573444, 17170135, 17389595.
- myristoyl-CoA + sn-glycerol-3-phosphate => 1-acylglycerol-3P-myrist + CoA in the cytosol. MAR00488 (EC 2.3.1.15), encoded by GPAM or GPAT3 or GPAT4 or GPAT2. PMID 12573444, 17170135, 17389595.
- (9E)-tetradecenoyl-CoA + sn-glycerol-3-phosphate => 1-acylglycerol-3P-9-tetrade + CoA in the cytosol. MAR00489 (EC 2.3.1.15), encoded by GPAM or GPAT3 or GPAT4 or GPAT2. PMID 12573444, 17170135, 17389595.
- (7Z)-tetradecenoyl-CoA + sn-glycerol-3-phosphate => 1-acylglycerol-3P-7-tetrade + CoA in the cytosol. MAR00490 (EC 2.3.1.15), encoded by GPAM or GPAT3 or GPAT4 or GPAT2. PMID 12573444, 17170135, 17389595.
- 5-tetradecenoyl-CoA + sn-glycerol-3-phosphate => 1-acylglycerol-3P-5-tetrade + CoA in the cytosol. MAR00491 (EC 2.3.1.15), encoded by GPAM or GPAT3 or GPAT4 or GPAT2. PMID 12573444, 17170135, 17389595.
- pentadecanoyl-CoA + sn-glycerol-3-phosphate => 1-acylglycerol-3P-pentade + CoA in the cytosol. MAR00492 (EC 2.3.1.15), encoded by GPAM or GPAT3 or GPAT4 or GPAT2. PMID 12573444, 17170135, 17389595.
- palmitoyl-CoA + sn-glycerol-3-phosphate => 1-acylglycerol-3P-palm + CoA in the cytosol. MAR00493 (EC 2.3.1.15), encoded by GPAM or GPAT3 or GPAT4 or GPAT2. PMID 12573444, 17170135, 17389595.
- palmitoleoyl-CoA + sn-glycerol-3-phosphate => 1-acylglycerol-3P-palmn + CoA in the cytosol. MAR00494 (EC 2.3.1.15), encoded by GPAM or GPAT3 or GPAT4 or GPAT2. PMID 12573444, 17170135, 17389595. Closed in the default model.
- 7-hexadecenoyl-CoA + sn-glycerol-3-phosphate => 1-acylglycerol-3P-7-hexade + CoA in the cytosol. MAR00495 (EC 2.3.1.15), encoded by GPAM or GPAT3 or GPAT4 or GPAT2. PMID 12573444, 17170135, 17389595.
- heptadecanoyl-CoA + sn-glycerol-3-phosphate => 1-acylglycerol-3P-heptade + CoA in the cytosol. MAR00496 (EC 2.3.1.15), encoded by GPAM or GPAT3 or GPAT4 or GPAT2. PMID 12573444, 17170135, 17389595.
- (10Z)-heptadecenoyl-CoA + sn-glycerol-3-phosphate => 1-acylglycerol-3P-10-heptade + CoA in the cytosol. MAR00497 (EC 2.3.1.15), encoded by GPAM or GPAT3 or GPAT4 or GPAT2. PMID 12573444, 17170135, 17389595.
- 9-heptadecenoyl-CoA + sn-glycerol-3-phosphate => 1-acylglycerol-3P-9-heptade + CoA in the cytosol. MAR00498 (EC 2.3.1.15), encoded by GPAM or GPAT3 or GPAT4 or GPAT2. PMID 12573444, 17170135, 17389595.
- sn-glycerol-3-phosphate + stearoyl-CoA => 1-acylglycerol-3P-stea + CoA in the cytosol. MAR00499 (EC 2.3.1.15), encoded by GPAM or GPAT3 or GPAT4 or GPAT2. PMID 12573444, 17170135, 17389595.
- (13Z)-octadecenoyl-CoA + sn-glycerol-3-phosphate => 1-acylglycerol-3P-13-octade + CoA in the cytosol. MAR00500 (EC 2.3.1.15), encoded by GPAM or GPAT3 or GPAT4 or GPAT2. PMID 12573444, 17170135, 17389595.
- cis-vaccenoyl-CoA + sn-glycerol-3-phosphate => 1-acylglycerol-3P-cis-vac + CoA in the cytosol. MAR00501 (EC 2.3.1.15), encoded by GPAM or GPAT3 or GPAT4 or GPAT2. PMID 12573444, 17170135, 17389595.
- oleoyl-CoA + sn-glycerol-3-phosphate => 1-acylglycerol-3P-ol + CoA in the cytosol. MAR00502 (EC 2.3.1.15), encoded by GPAM or GPAT3 or GPAT4 or GPAT2. PMID 12573444, 17170135, 17389595.
- (9E)-octadecenoyl-CoA + sn-glycerol-3-phosphate => 1-acylglycerol-3P-9-octade + CoA in the cytosol. MAR00503 (EC 2.3.1.15), encoded by GPAM or GPAT3 or GPAT4 or GPAT2. PMID 12573444, 17170135, 17389595.
- (7Z)-octadecenoyl-CoA + sn-glycerol-3-phosphate => 1-acylglycerol-3P-7-octade + CoA in the cytosol. MAR00504 (EC 2.3.1.15), encoded by GPAM or GPAT3 or GPAT4 or GPAT2. PMID 12573444, 17170135, 17389595.
- (6Z,9Z)-octadecadienoyl-CoA + sn-glycerol-3-phosphate => 1-acylglycerol-3P-6,9-octa + CoA in the cytosol. MAR00505 (EC 2.3.1.15), encoded by GPAM or GPAT3 or GPAT4 or GPAT2. PMID 12573444, 17170135, 17389595.
- nonadecanoyl-CoA + sn-glycerol-3-phosphate => 1-acylglycerol-3P-nanode + CoA in the cytosol. MAR00506 (EC 2.3.1.15), encoded by GPAM or GPAT3 or GPAT4 or GPAT2.
- eicosanoyl-CoA + sn-glycerol-3-phosphate => 1-acylglycerol-3P-eico + CoA in the cytosol. MAR00507 (EC 2.3.1.15), encoded by GPAM or GPAT3 or GPAT4 or GPAT2. PMID 12573444, 17170135, 17389595.
- (13Z)-eicosenoyl-CoA + sn-glycerol-3-phosphate => 1-acylglycerol-3P-13-eicose + CoA in the cytosol. MAR00508 (EC 2.3.1.15), encoded by GPAM or GPAT3 or GPAT4 or GPAT2. PMID 12573444, 17170135, 17389595.
- (11Z)-eicosenoyl-CoA + sn-glycerol-3-phosphate => 1-acylglycerol-3P-11-eico + CoA in the cytosol. MAR00509 (EC 2.3.1.15), encoded by GPAM or GPAT3 or GPAT4 or GPAT2. PMID 12573444, 17170135, 17389595.
- 9-eicosenoyl-CoA + sn-glycerol-3-phosphate => 1-acylglycerol-3P-9-eicose + CoA in the cytosol. MAR00510 (EC 2.3.1.15), encoded by GPAM or GPAT3 or GPAT4 or GPAT2. PMID 12573444, 17170135, 17389595.
- (8Z,11Z)-eicosadienoyl-CoA + sn-glycerol-3-phosphate => 1-acylglycerol-3P-8,11-eico + CoA in the cytosol. MAR00511 (EC 2.3.1.15), encoded by GPAM or GPAT3 or GPAT4 or GPAT2. PMID 12573444, 17170135, 17389595.
- (5Z,8Z,11Z)-eicosatrienoyl-CoA + sn-glycerol-3-phosphate => 1-acylglycerol-3P-5,8,11-eico + CoA in the cytosol. MAR00512 (EC 2.3.1.15), encoded by GPAM or GPAT3 or GPAT4 or GPAT2. PMID 12573444, 17170135, 17389595.
- heneicosanoyl-CoA + sn-glycerol-3-phosphate => 1-acylglycerol-3P-heneico + CoA in the cytosol. MAR00513 (EC 2.3.1.15), encoded by GPAM or GPAT3 or GPAT4 or GPAT2.
- docosanoyl-CoA + sn-glycerol-3-phosphate => 1-acylglycerol-3P-docosa + CoA in the cytosol. MAR00514 (EC 2.3.1.15), encoded by GPAM or GPAT3 or GPAT4 or GPAT2. PMID 12573444, 17170135, 17389595.
- (13Z)-docosenoyl-CoA + sn-glycerol-3-phosphate => 1-acylglycerol-3P-13-docose + CoA in the cytosol. MAR00515 (EC 2.3.1.15), encoded by GPAM or GPAT3 or GPAT4 or GPAT2. PMID 12573444, 17170135, 17389595.
- (11Z)-docosenoyl-CoA + sn-glycerol-3-phosphate => 1-acylglycerol-3P-11-docose + CoA in the cytosol. MAR00516 (EC 2.3.1.15), encoded by GPAM or GPAT3 or GPAT4 or GPAT2. PMID 12573444, 17170135, 17389595.
- sn-glycerol-3-phosphate + tricosanoyl-CoA => 1-acylglycerol-3P-trico + CoA in the cytosol. MAR00517 (EC 2.3.1.15), encoded by GPAM or GPAT3 or GPAT4 or GPAT2. PMID 12573444, 17170135, 17389595.
- sn-glycerol-3-phosphate + tetracosanoyl-CoA => 1-acylglycerol-3P-tetraco + CoA in the cytosol. MAR00518 (EC 2.3.1.15), encoded by GPAM or GPAT3 or GPAT4 or GPAT2. PMID 12573444, 17170135, 17389595.
- (15Z)-tetracosenoyl-CoA + sn-glycerol-3-phosphate => 1-acylglycerol-3P-15-tetra + CoA in the cytosol. MAR00519 (EC 2.3.1.15), encoded by GPAM or GPAT3 or GPAT4 or GPAT2. PMID 12573444, 17170135, 17389595.
- hexacosanoyl-CoA + sn-glycerol-3-phosphate => 1-acylglycerol-3P-hexacosa + CoA in the cytosol. MAR00520 (EC 2.3.1.15), encoded by GPAM or GPAT3 or GPAT4 or GPAT2. PMID 12573444, 17170135, 17389595.
- hexacosenoyl-CoA + sn-glycerol-3-phosphate => 1-acylglycerol-3P-hexecose + CoA in the cytosol. MAR00521 (EC 2.3.1.15), encoded by GPAM or GPAT3 or GPAT4 or GPAT2. PMID 12573444, 17170135, 17389595.
- linolenoyl-CoA + sn-glycerol-3-phosphate => 1-acylglycerol-3P-linolen + CoA in the cytosol. MAR00522 (EC 2.3.1.15), encoded by GPAM or GPAT3 or GPAT4 or GPAT2. PMID 12573444, 17170135, 17389595.
- (6Z,9Z,12Z,15Z)-octadecatetraenoyl-CoA + sn-glycerol-3-phosphate => 1-acylglycerol-3P-6,9,12,15-octa + CoA in the cytosol. MAR00523 (EC 2.3.1.15), encoded by GPAM or GPAT3 or GPAT4 or GPAT2. PMID 12573444, 17170135, 17389595.
- (8Z,11Z,14Z,17Z)-eicosatetraenoyl-CoA + sn-glycerol-3-phosphate => 1-acylglycerol-3P-8,11,14,17-eico + CoA in the cytosol. MAR00524 (EC 2.3.1.15), encoded by GPAM or GPAT3 or GPAT4 or GPAT2. PMID 12573444, 17170135, 17389595.
- (5Z,8Z,11Z,14Z,17Z)-eicosapentaenoyl-CoA + sn-glycerol-3-phosphate => 1-acylglycerol-3P-5,8,11,14,17-eico + CoA in the cytosol. MAR00525 (EC 2.3.1.15), encoded by GPAM or GPAT3 or GPAT4 or GPAT2. PMID 12573444, 17170135, 17389595.
- (7Z,10Z,13Z,16Z,19Z)-docosapentaenoyl-CoA + sn-glycerol-3-phosphate => 1-acylglycerol-3P-7,10,13,16,19-docosa + CoA in the cytosol. MAR00526 (EC 2.3.1.15), encoded by GPAM or GPAT3 or GPAT4 or GPAT2. PMID 12573444, 17170135, 17389595.
- (9Z,12Z,15Z,18Z,21Z)-tetracosapentaenoyl-CoA + sn-glycerol-3-phosphate => 1-acylglycerol-3P-9,12,15,18,21-tetra + CoA in the cytosol. MAR00527 (EC 2.3.1.15), encoded by GPAM or GPAT3 or GPAT4 or GPAT2. PMID 12573444, 17170135, 17389595.
- (6Z,9Z,12Z,15Z,18Z,21Z)-tetracosahexaenoyl-CoA + sn-glycerol-3-phosphate => 1-acylglycerol-3P-6,9,12,15,18,21-tetra + CoA in the cytosol. MAR00528 (EC 2.3.1.15), encoded by GPAM or GPAT3 or GPAT4 or GPAT2. PMID 12573444, 17170135, 17389595.
- (4Z,7Z,10Z,13Z,16Z,19Z)-docosahexaenoyl-CoA + sn-glycerol-3-phosphate => 1-acylglycerol-3P-4,7,10,13,16,19-doco + CoA in the cytosol. MAR00529 (EC 2.3.1.15), encoded by GPAM or GPAT3 or GPAT4 or GPAT2. PMID 12573444, 17170135, 17389595.
- (11Z,14Z,17Z)-eicosatrienoyl-CoA + sn-glycerol-3-phosphate => 1-acylglycerol-3P-11,14,17-eico + CoA in the cytosol. MAR00530 (EC 2.3.1.15), encoded by GPAM or GPAT3 or GPAT4 or GPAT2. PMID 12573444, 17170135, 17389595.
- 13,16,19-docosatrienoyl-CoA + sn-glycerol-3-phosphate => 1-acylglycerol-3P-13,16,19-doco + CoA in the cytosol. MAR00531 (EC 2.3.1.15), encoded by GPAM or GPAT3 or GPAT4 or GPAT2. PMID 12573444, 17170135, 17389595.
- 10,13,16,19-docosatetraenoyl-CoA + sn-glycerol-3-phosphate => 1-acylglycerol-3P-10,13,16,19-doco + CoA in the cytosol. MAR00532 (EC 2.3.1.15), encoded by GPAM or GPAT3 or GPAT4 or GPAT2. PMID 12573444, 17170135, 17389595.
- 12,15,18,21-tetracosatetraenoyl-CoA + sn-glycerol-3-phosphate => 1-acylglycerol-3P-12,15,18,21-tetra + CoA in the cytosol. MAR00533 (EC 2.3.1.15), encoded by GPAM or GPAT3 or GPAT4 or GPAT2. PMID 12573444, 17170135, 17389595.
- linoleoyl-CoA + sn-glycerol-3-phosphate => 1-acylglycerol-3P-lin + CoA in the cytosol. MAR00534 (EC 2.3.1.15), encoded by GPAM or GPAT3 or GPAT4 or GPAT2. PMID 12573444, 17170135, 17389595.
- gamma-linolenoyl-CoA + sn-glycerol-3-phosphate => 1-acylglycerol-3P-gamma-lin + CoA in the cytosol. MAR00535 (EC 2.3.1.15), encoded by GPAM or GPAT3 or GPAT4 or GPAT2. PMID 12573444, 17170135, 17389595.
- dihomo-gamma-linolenoyl-CoA + sn-glycerol-3-phosphate => 1-acylglycerol-3P-dihomo-gamma + CoA in the cytosol. MAR00536 (EC 2.3.1.15), encoded by GPAM or GPAT3 or GPAT4 or GPAT2. PMID 12573444, 17170135, 17389595.
- arachidonyl-CoA + sn-glycerol-3-phosphate => 1-acylglycerol-3P-arach + CoA in the cytosol. MAR00537 (EC 2.3.1.15), encoded by GPAM or GPAT3 or GPAT4 or GPAT2. PMID 12573444, 17170135, 17389595.
- (7Z,10Z,13Z,16Z)-docosatetraenoyl-CoA + sn-glycerol-3-phosphate => 1-acylglycerol-3P-7,10,13,16-docosa + CoA in the cytosol. MAR00538 (EC 2.3.1.15), encoded by GPAM or GPAT3 or GPAT4 or GPAT2. PMID 12573444, 17170135, 17389595.
- (9Z,12Z,15Z,18Z)-tetracosatetraenoyl-CoA + sn-glycerol-3-phosphate => 1-acylglycerol-3P-9,12,15,18-tetraco + CoA in the cytosol. MAR00539 (EC 2.3.1.15), encoded by GPAM or GPAT3 or GPAT4 or GPAT2. PMID 12573444, 17170135, 17389595.
- (6Z,9Z,12Z,15Z,18Z)-tetracosapentaenoyl-CoA + sn-glycerol-3-phosphate => 1-acylglycerol-3P-6,9,12,15,18-tetraco + CoA in the cytosol. MAR00540 (EC 2.3.1.15), encoded by GPAM or GPAT3 or GPAT4 or GPAT2. PMID 12573444, 17170135, 17389595.
- (4Z,7Z,10Z,13Z,16Z)-docosapentaenoyl-CoA + sn-glycerol-3-phosphate => 1-acylglycerol-3P-4,7,10,13,16-docosa + CoA in the cytosol. MAR00541 (EC 2.3.1.15), encoded by GPAM or GPAT3 or GPAT4 or GPAT2. PMID 12573444, 17170135, 17389595.
- (11Z,14Z)-eicosadienoyl-CoA + sn-glycerol-3-phosphate => 1-acylglycerol-3P-11,14-eicosa + CoA in the cytosol. MAR00542 (EC 2.3.1.15), encoded by GPAM or GPAT3 or GPAT4 or GPAT2. PMID 12573444, 17170135, 17389595.
- (13Z,16Z)-docosadienoyl-CoA + sn-glycerol-3-phosphate => 1-acylglycerol-3P-13,16-docosa + CoA in the cytosol. MAR00543 (EC 2.3.1.15), encoded by GPAM or GPAT3 or GPAT4 or GPAT2. PMID 12573444, 17170135, 17389595.
- 10,13,16-docosatrienoyl-CoA + sn-glycerol-3-phosphate => 1-acylglycerol-3P-10,13,16-docosa + CoA in the cytosol. MAR00544 (EC 2.3.1.15), encoded by GPAM or GPAT3 or GPAT4 or GPAT2. PMID 12573444, 17170135, 17389595.
- 1-acylglycerol-LD-TG1 pool + ATP => ADP + H+ + 1-acylglycerol-3P pool in the cytosol. MAR00673 (EC 2.7.1.94), encoded by AGK.
- 1-acylglycerol-3P pool + acyl-CoA pool => CoA + phosphatidate-LD-TAG pool in the cytosol. MAR00588 (EC 2.3.1.51), encoded by ABHD5 or AGPAT4 or MBOAT2 or AGPAT5 or AGPAT3 or AGPAT2 or MBOAT1 or LCLAT1 or AGPAT1. PMID 16620771. Closed in the default model.
- H2O + phosphatidate-LD-TAG pool => 1,2-diacylglycerol-LD-TAG pool + Pi in the cytosol. MAR00596 (EC 3.1.3.4), encoded by PLPP1 or LPIN2 or PLPPR2 or PLPPR4 or PLPPR3 or LPIN3 or LPIN1 or PLPP2 or PLPP5 or PLPP3 or PLPP4. PMID 15258914, 8403799. Closed in the default model.
- 1-acylglycerol-LD-PC pool + ATP => ADP + H+ + 1-acylglycerol-3P pool in the cytosol. MAR00674 (EC 2.7.1.94), encoded by AGK.
- 1-acylglycerol-LD-PE pool + ATP => ADP + H+ + 1-acylglycerol-3P pool in the cytosol. MAR00675 (EC 2.7.1.94), encoded by AGK.
- 1-acylglycerol-LD-PS pool + ATP => ADP + H+ + 1-acylglycerol-3P pool in the cytosol. MAR00676 (EC 2.7.1.94), encoded by AGK.
- 1-acylglycerol-LD-PI pool + ATP => ADP + H+ + 1-acylglycerol-3P pool in the cytosol. MAR00677 (EC 2.7.1.94), encoded by AGK.
- 1-acylglycerol-LD-SM pool + ATP => ADP + H+ + 1-acylglycerol-3P pool in the cytosol. MAR00678 (EC 2.7.1.94), encoded by AGK.
- ethanolamine-phosphate + H2O => acetaldehyde + H+ + NH3 + Pi in the cytosol. MAR04296 (EC 4.2.3.2), encoded by ETNPPL. PMID 5498429. Closed in the default model.
- DHAP + H2O => glycerone + Pi in the extracellular. MAR04390 (EC 3.1.3.1), encoded by ALPL or ALPP or ALPG or ALPI. PMID 1730777, 3042787. Closed in the default model.
- H2O + PC-LD pool => 2-lysolecithin pool + H+ + fatty acid pool in the lysosome. MAR05254 (EC 3.1.1.4), encoded by PLA2G10 or PLA2G3 or PLA2G4C or PLA2G4A or PLA2G2D or PLA2G12A or PLA2G5 or PLA2G12B or PLA2G2F or PLA2G4D or PLB1 or PLA2G4F or JMJD7-PLA2G4B or PLA2G1B or PLAAT3 or PLA2G6 or PLA2G2C or PLA2G4E or PLA2G2A or PLA2G2E or PLA2G4B. PMID 11275266, 14744027, 7356635. Closed in the default model.

Genes: AKR1B1, AKR1A1, ADH6, ADH1A, ADH7, ADH1B, ADH5, AKR1B10, ADH4, ADH1C, ALDH3A2, ALDH2, ALDH1B1, ALDH9A1, ALDH7A1, GPAM, GPAT3, GPAT4, GPAT2, ABHD5, AGPAT4, MBOAT2, AGPAT5, AGPAT3, AGPAT2, MBOAT1, LCLAT1, AGPAT1, PLPP1, LPIN2, PLPPR2, PLPPR4, PLPPR3, LPIN3, LPIN1, PLPP2, PLPP5, PLPP3, PLPP4, AGK, ETNPPL, ALPL, ALPP, ALPG, ALPI, PLA2G10, PLA2G3, PLA2G4C, PLA2G4A, PLA2G2D, PLA2G12A, PLA2G5, PLA2G12B, PLA2G2F, PLA2G4D, PLB1, PLA2G4F, JMJD7-PLA2G4B, PLA2G1B, PLAAT3, PLA2G6, PLA2G2C, PLA2G4E, PLA2G2A, PLA2G2E, PLA2G4B